# Cardiolipin Biosynthesis CL(a-15:0/i-15:0/a-17:0/21:0) (SMP0564019)

Organism: Bos taurus
Category: Metabolite Pathway / Metabolic
Propagated by homology from SMP0400575

## Summary
Cardiolipin (CL) is an important component of the inner mitochondrial membrane where it constitutes about 20% of the total lipid composition. It is essential for the optimal function of numerous enzymes that are involved in mitochondrial energy metabolism (Wikipedia). Cardiolipin biosynthesis occurs mainly in the mitochondria, but there also exists an alternative synthesis route for CDP-diacylglycerol that takes place in the endoplasmic reticulum. This second route may supplement this pathway. All membrane-localized enzymes are coloured dark green in the image. First, dihydroxyacetone phosphate (or glycerone phosphate) from glycolysis is used by the cytosolic enzyme glycerol-3-phosphate dehydrogenase [NAD(+)] to synthesize sn-glycerol 3-phosphate. Second, the mitochondrial outer membrane enzyme glycerol-3-phosphate acyltransferase esterifies an acyl-group to the sn-1 position of sn-glycerol 3-phosphate to form 1-acyl-sn-glycerol 3-phosphate (lysophosphatidic acid or LPA). Third, the enzyme 1-acyl-sn-glycerol-3-phosphate acyltransferase converts LPA into phosphatidic acid (PA or 1,2-diacyl-sn-glycerol 3-phosphate) by esterifying an acyl-group to the sn-2 position of the glycerol backbone. PA is then transferred to the inner mitochondrial membrane to continue cardiolipin synthesis. Fourth, magnesium-dependent phosphatidate cytidylyltransferase catalyzes the conversion of PA into CDP-diacylglycerol. Fifth, CDP-diacylglycerol--glycerol-3-phosphate 3-phosphatidyltransferase synthesizes phosphatidylglycerophosphate (PGP). Sixth, phosphatidylglycerophosphatase and protein-tyrosine phosphatase dephosphorylates PGP to form phosphatidylglycerol (PG). Last, cardiolipin synthase catalyzes the synthesis of cardiolipin by transferring a phosphatidyl group from a second CDP-diacylglycerol to PG. It requires a divalent metal cation cofactor.

## Reactions among these elements
1. Dihydroxyacetone phosphate + NADH => Glycerol 3-phosphate + NAD; catalyst: Glycerol-3-phosphate dehydrogenase [NAD(+)], cytoplasmic (GPD1)

## Proteins
Glycerol-3-phosphate dehydrogenase [NAD(+)], cytoplasmic (GPD1, Q5EA88); Glycerol-3-phosphate dehydrogenase [NAD(+)], cytoplasmic (GPD1, Q2HJE6); Phosphatidate cytidylyltransferase 2 (CDS2, A0JNC1); CDP-diacylglycerol--glycerol-3-phosphate 3-phosphatidyltransferase, mitochondrial (PGS1, Q2KJ28); Glycerol-3-phosphate acyltransferase; 1-Acyl-sn-glycerol-3-phosphate acyltransferase epsilon; Phosphatidylglycerophosphatase and protein-tyrosine phosphatase 1; Cardiolipin synthase

## Genes in the diagram
GPAM, AGPAT4, PTPMT1, CRLS1

## Metabolites
Anteisopentadecanoyl-CoA; CDP-DG(a-15:0/i-15:0); Coenzyme A; Cytidine monophosphate; Cytidine triphosphate; Dihydroxyacetone phosphate; Glycerol 3-phosphate; Hydrogen Ion; Isopentadecanoyl-CoA; NAD; NADH; PG(16:0/16:0); Phosphate; Pyrophosphate; Water

## References
PMID 16305752, PMID 16276094, PMID 19393038